Glycolysis / Gluconeogenesis - Clostridium botulinum H04402 065
KEGG pathway cbj00010
Organism: Clostridium botulinum H04402 065 (Prokaryotes > Bacteria > Clostridia > Clostridium)
The steps and any description are KEGG's general ones. This genome's genes are matched to them by orthology.
Class: Metabolism > Carbohydrate metabolism

Glycolysis (Embden-Meyerhof pathway), glucose => pyruvate (module M00001, complete in this genome):
1) alpha-D-Glucose => alpha-D-Glucose 6-phosphate. ATP + alpha-D-Glucose <=> ADP + alpha-D-Glucose 6-phosphate (R01786, EC 2.7.1.2). Catalysed by glucokinase: H04402_01673.
2) alpha-D-Glucose 6-phosphate <=> D-Fructose 6-phosphate (R13199, EC 5.3.1.9). Catalysed by glucose-6-phosphate isomerase: H04402_03364.
3) D-Fructose 6-phosphate => D-Fructose 1,6-bisphosphate. ATP + D-Fructose 6-phosphate <=> ADP + D-Fructose 1,6-bisphosphate (R00756, EC 2.7.1.11). Catalysed by 6-phosphofructokinase 1: H04402_03472.
4) D-Fructose 1,6-bisphosphate <=> Glycerone phosphate + D-Glyceraldehyde 3-phosphate (R01068, EC 4.1.2.13). Catalysed by fructose-bisphosphate aldolase, class II: H04402_00182.
5) Glycerone phosphate <=> D-Glyceraldehyde 3-phosphate. D-Glyceraldehyde 3-phosphate <=> Glycerone phosphate (R01015, EC 5.3.1.1). Catalysed by triosephosphate isomerase (TIM): H04402_00217.
6) D-Glyceraldehyde 3-phosphate <=> 3-Phospho-D-glyceroyl phosphate. D-Glyceraldehyde 3-phosphate + Orthophosphate + NAD+ <=> 3-Phospho-D-glyceroyl phosphate + NADH + H+ (R01061, EC 1.2.1.12, 1.2.1.59). Catalysed by glyceraldehyde 3-phosphate dehydrogenase (phosphorylating): H04402_00215; glyceraldehyde-3-phosphate dehydrogenase (NAD(P)+) (phosphorylating): H04402_01172. Alternatively: D-Glyceraldehyde 3-phosphate + Orthophosphate + NADP+ <=> 3-Phospho-D-glyceroyl phosphate + NADPH + H+ (R01063, EC 1.2.1.59). Catalysed by glyceraldehyde-3-phosphate dehydrogenase (NAD(P)+) (phosphorylating): H04402_01172.
7) 3-Phospho-D-glyceroyl phosphate <=> 3-Phospho-D-glycerate. ATP + 3-Phospho-D-glycerate <=> ADP + 3-Phospho-D-glyceroyl phosphate (R01512, EC 2.7.2.3). Catalysed by phosphoglycerate kinase: H04402_00216.
8) 3-Phospho-D-glycerate <=> 2-Phospho-D-glycerate. 2-Phospho-D-glycerate <=> 3-Phospho-D-glycerate (R01518, EC 5.4.2.12). Catalysed by 2,3-bisphosphoglycerate-independent phosphoglycerate mutase: H04402_00218.
9) 2-Phospho-D-glycerate <=> Phosphoenolpyruvate. 2-Phospho-D-glycerate <=> Phosphoenolpyruvate + H2O (R00658, EC 4.2.1.11). Catalysed by enolase 1/2/3: H04402_00219.
10) Phosphoenolpyruvate => Pyruvate. ATP + Pyruvate <=> ADP + Phosphoenolpyruvate (R00200, EC 2.7.1.40). Catalysed by pyruvate kinase: H04402_03471.

Pyruvate oxidation, pyruvate => acetyl-CoA (module M00307, complete in this genome):
1) Pyruvate + Thiamin diphosphate => 2-(alpha-Hydroxyethyl)thiamine diphosphate. Reaction R00014. No gene is listed for this step.
2) 2-(alpha-Hydroxyethyl)thiamine diphosphate + Enzyme N6-(lipoyl)lysine => [Dihydrolipoyllysine-residue acetyltransferase] S-acetyldihydrolipoyllysine + Thiamin diphosphate. Reaction R03270. No gene is listed for this step.
3) [Dihydrolipoyllysine-residue acetyltransferase] S-acetyldihydrolipoyllysine <=> Acetyl-CoA + Enzyme N6-(dihydrolipoyl)lysine. Acetyl-CoA + Enzyme N6-(dihydrolipoyl)lysine <=> CoA + [Dihydrolipoyllysine-residue acetyltransferase] S-acetyldihydrolipoyllysine (R02569, EC 2.3.1.12). Catalysed by pyruvate dehydrogenase E2 component (dihydrolipoyllysine-residue acetyltransferase): H04402_01705.
* Alternative to steps 1-3: Pyruvate => Acetyl-CoA. Pyruvate + CoA + NAD+ <=> Acetyl-CoA + CO2 + NADH + H+ (R00209, EC 1.2.1.104). Catalysed by dihydrolipoyl dehydrogenase: H04402_00775, H04402_01706; pyruvate dehydrogenase E2 component (dihydrolipoyllysine-residue acetyltransferase): H04402_01705. Alternatively: 2 Reduced ferredoxin + Acetyl-CoA + CO2 + 2 H+ <=> 2 Oxidized ferredoxin + Pyruvate + CoA (R01196, EC 1.2.7.1, 1.2.7.11). Catalysed by 2-oxoglutarate/2-oxoacid ferredoxin oxidoreductase subunit alpha: H04402_03524; 2-oxoglutarate/2-oxoacid ferredoxin oxidoreductase subunit beta: H04402_03523; pyruvate-ferredoxin/flavodoxin oxidoreductase: H04402_01263, H04402_02840. Alternatively: Pyruvate + CoA + Oxidized flavodoxin <=> Acetyl-CoA + CO2 + Reduced flavodoxin (R10866, EC 1.2.8.1). Catalysed by pyruvate-ferredoxin/flavodoxin oxidoreductase: H04402_01263, H04402_02840.
4) Enzyme N6-(dihydrolipoyl)lysine <=> Enzyme N6-(lipoyl)lysine. Enzyme N6-(dihydrolipoyl)lysine + NAD+ <=> Enzyme N6-(lipoyl)lysine + NADH + H+ (R07618, EC 1.8.1.4). Catalysed by dihydrolipoyl dehydrogenase: H04402_00775, H04402_01706.

Further reactions:
* D-Fructose 1,6-bisphosphate => D-Fructose 6-phosphate. D-Fructose 1,6-bisphosphate + H2O <=> D-Fructose 6-phosphate + Orthophosphate (R00762, EC 3.1.3.11). Catalysed by fructose-1,6-bisphosphatase II: H04402_02709; fructose-1,6-bisphosphatase III: H04402_00540.
* beta-D-Glucose => beta-D-Glucose 6-phosphate. ATP + beta-D-Glucose <=> ADP + beta-D-Glucose 6-phosphate (R01600, EC 2.7.1.2). Catalysed by glucokinase: H04402_01673.
* alpha-D-Glucose 6-phosphate <=> beta-D-Glucose 6-phosphate (R02739, EC 5.3.1.9). Catalysed by glucose-6-phosphate isomerase: H04402_03364.
* alpha-D-Glucose 6-phosphate <=> beta-D-Fructose 6-phosphate (R02740, EC 5.3.1.9). Catalysed by glucose-6-phosphate isomerase: H04402_03364.
* D-Glyceraldehyde 3-phosphate => 3-Phospho-D-glycerate. D-Glyceraldehyde 3-phosphate + NADP+ + H2O <=> 3-Phospho-D-glycerate + NADPH + H+ (R01058, EC 1.2.1.9). Catalysed by glyceraldehyde-3-phosphate dehydrogenase (NADP+): H04402_01326.
* Pyruvate <=> Phosphoenolpyruvate. ATP + Pyruvate + Orthophosphate <=> AMP + Phosphoenolpyruvate + Diphosphate (R00206, EC 2.7.9.1). Catalysed by pyruvate, orthophosphate dikinase: H04402_03029.
* Acetaldehyde <=> Acetate. Acetaldehyde + NAD+ + H2O <=> Acetate + NADH + H+ (R00710, EC 1.2.1.3). Catalysed by aldehyde dehydrogenase (NAD+): H04402_01176.
* (S)-Lactate <=> Pyruvate. (S)-Lactate + NAD+ <=> Pyruvate + NADH + H+ (R00703, EC 1.1.1.27). Catalysed by L-lactate dehydrogenase: H04402_01586.
* Ethanol <=> Acetaldehyde. Ethanol + NAD+ <=> Acetaldehyde + NADH + H+ (R00754, EC 1.1.1.1). Catalysed by acetaldehyde dehydrogenase / alcohol dehydrogenase: H04402_00353.
* D-Glucose 1-phosphate <=> alpha-D-Glucose 6-phosphate (R00959, EC 5.4.2.2). Catalysed by phosphoglucomutase: H04402_03196, H04402_03719.
* D-Glucose => alpha-D-Glucose 6-phosphate. Protein N(pi)-phospho-L-histidine + D-Glucose <=> Protein histidine + alpha-D-Glucose 6-phosphate (R02738, EC 2.7.1.199). Catalysed by sugar PTS system EIIA component: H04402_00262, H04402_00269, H04402_00281, H04402_02917; maltose/glucose PTS system EIICB component: H04402_00259, H04402_00279; glucose PTS system EIICBA or EIICB component: H04402_01397, H04402_02833.
* Salicin => Salicin 6-phosphate. Protein N(pi)-phospho-L-histidine + Salicin <=> Protein histidine + Salicin 6-phosphate (R04394, EC 2.7.1.-). Catalysed by sugar PTS system EIIA component: H04402_00262, H04402_00269, H04402_00281, H04402_02917.
* Salicin 6-phosphate => beta-D-Glucose 6-phosphate. Salicin 6-phosphate + H2O <=> Salicyl alcohol + beta-D-Glucose 6-phosphate (R05134, EC 3.2.1.86). Catalysed by 6-phospho-beta-glucosidase: H04402_03456; 6-phospho-beta-glucosidase: H04402_00951, H04402_01272.
* Arbutin => Arbutin 6-phosphate. Protein N(pi)-phospho-L-histidine + Arbutin <=> Protein histidine + Arbutin 6-phosphate (R05132, EC 2.7.1.-). Catalysed by sugar PTS system EIIA component: H04402_00262, H04402_00269, H04402_00281, H04402_02917.
* Arbutin 6-phosphate => beta-D-Glucose 6-phosphate. Arbutin 6-phosphate + H2O <=> Hydroquinone + beta-D-Glucose 6-phosphate (R05133, EC 3.2.1.86). Catalysed by 6-phospho-beta-glucosidase: H04402_03456; 6-phospho-beta-glucosidase: H04402_00951, H04402_01272.

Modules complete in this genome:
* Glycolysis, core module involving three-carbon compounds (M00002)
* Glycolysis (Embden-Meyerhof pathway), glucose => pyruvate (M00001)
* Pyruvate oxidation, pyruvate => acetyl-CoA (M00307)
